peptidoglycan recycling I in an organism or community that the file does not name
Subsystem of F_prausnitzii_A2165 (cumbof/muODE), a genome-scale metabolic model of an organism or community that the file does not name. It holds 6 reactions and 5 genes.

- Phosphoenolpyruvate + UDP-N-acetylglucosamine => Phosphate + UDP-N-acetylglucosamine enolpyruvate in the cytosol. Phosphoenolpyruvate:UDP-N-acetyl-D-glucosamine 1-carboxyvinyl-transferase (EC 2.5.1.7), encoded by CP022479_1_1035 or CP022479_1_2820.
- H+ + NADH + UDP-N-acetylglucosamine enolpyruvate => NAD + UDP-MurNAc in the cytosol. UDP-N-acetylmuramate:NADP+ oxidoreductase (EC 1.3.1.98), encoded by CP022479_1_221.
- H+ + NADPH + UDP-N-acetylglucosamine enolpyruvate => NADP + UDP-MurNAc in the cytosol. UDP-N-acetylmuramate:NADP+ oxidoreductase (EC 1.3.1.98), encoded by CP022479_1_221.
- H2O + N-Acetyl-D-glucosamine 6-phosphate => Acetate + D-Glucosamine phosphate in the cytosol. N-Acetyl-D-glucosamine-6-phosphate amidohydrolase (EC 3.5.1.25), encoded by CP022479_1_1605.
- H2O + N-Acetyl-D-galactosamine 6-phosphate <=> Acetate + D-Galactosamine 6-phosphate in the cytosol. N-Acetyl-D-galactosamine 6-phosphate amidohydrolase (EC 3.5.1.25), encoded by CP022479_1_1605.
- D-Glucosamine1-phosphate <=> D-Glucosamine phosphate in the cytosol. D-Glucosamine 1-phosphate 1,6-phosphomutase (EC 5.4.2.10), encoded by CP022479_1_1405.

Genes: CP022479_1_1035, CP022479_1_2820, CP022479_1_1605, CP022479_1_1405, CP022479_1_221